iCTH736 (maranasgroup/iCTH669): Valine, leucine, and isoleucine metabolism
Organism: an organism or community that the file does not name
12 reactions and 12 genes.
The model file names no subsystems; reactions are grouped by the subsystem or pathway that their identifiers have in BiGG, VMH, KEGG or MetaCyc, so a group may be only a fragment of its pathway.

1. 3-isopropylmalate dehydratase, EC 4.2.1.33
   3 Isopropylmalate c <-> 2 Isopropylmaleate c + H2O_c  (cytosol)
   Genes: CLO1313_RS14655_CDS_1 [CLO1313_RS14655] or CLO1313_RS14650_CDS_1 [CLO1313_RS14650]

2. 2-isopropylmalate hydratase, EC 4.2.1.33
   2 Isopropylmalate c <-> 2 Isopropylmaleate c + H2O_c  (cytosol)
   Genes: CLO1313_RS14655_CDS_1 [CLO1313_RS14655] or CLO1313_RS14650_CDS_1 [CLO1313_RS14650]

3. 2-isopropylmalate synthase, EC 2.3.3.13
   3 Methyl 2 oxobutanoate c + Acetyl CoA c + H2O_c -> 2 Isopropylmalate c + CoA_c + H plus c  (cytosol)
   Genes: CLO1313_RS04395_CDS_1 [CLO1313_RS04395] or CLO1313_RS00545_CDS_1 [CLO1313_RS00545] or CLO1313_RS03665_CDS_1 [CLO1313_RS03665]

4. Acetolactate synthase, EC 2.2.1.6
   H plus c + 2 Pyruvate_c -> ALCTT_c + CO2_c  (cytosol)
   Genes: (CLO1313_RS00530_CDS_1 [CLO1313_RS00530] and CLO1313_RS00535_CDS_1 [CLO1313_RS00535]) or CLO1313_RS01575_CDS_1 [CLO1313_RS01575]

5. Ketol-acid reductoisomerase (2,3-dihydroxy-3-methylbutanoate), EC 1.1.1.86
   ALCTT_c + H plus c + NADPH_c -> 2 3 Dihydroxy isovalerate c + NADP_c  (cytosol)
   Genes: GenBank_ketol__acid_reductoisomerase

6. Dihydroxy-acid dehydratase (2,3-dihydroxy-3-methylbutanoate), EC 4.2.1.9
   2 3 Dihydroxy isovalerate c -> 3 Methyl 2 oxobutanoate c + H2O_c  (cytosol)
   Genes: CLO1313_RS01570_CDS_1 [CLO1313_RS01570]

7. Valine transaminase, EC 2.6.1.6, 2.6.1.42
   2 Oxoglutarate c + L Valine c <-> 3 Methyl 2 oxobutanoate c + L Glutamate c  (cytosol)
   Genes: CLO1313_RS06910_CDS_1 [CLO1313_RS06910]

8. Leucine transaminase, EC 2.6.1.6, 2.6.1.42, 2.6.1.67
   4MOP_c + L Glutamate c -> 2 Oxoglutarate c + L Leucine c  (cytosol)
   Genes: CLO1313_RS06910_CDS_1 [CLO1313_RS06910]

9. Isoleucine transaminase, EC 2.6.1.42
   2 Oxoglutarate c + L Isoleucine c <-> 3MOP_c + L Glutamate c  (cytosol)
   Genes: CLO1313_RS06910_CDS_1 [CLO1313_RS06910]

10. 3-isopropylmalate dehydrogenase, EC 1.1.1.85
   3 Isopropylmalate c + NAD_c <-> 2 isopropyl 3 oxosuccinate c + H plus c + NADH_c  (cytosol)
   Genes: CLO1313_RS14645_CDS_1 [CLO1313_RS14645]

11. 2-Oxo-4-methyl-3-carboxypentanoate decarboxylation, EC 1.1.1.85
   2 isopropyl 3 oxosuccinate c + H plus c -> 4MOP_c + CO2_c  (cytosol)
   Genes: CLO1313_RS14645_CDS_1 [CLO1313_RS14645]

12. Dihydroxy acid dehydratase  2 3 dihydroxy 3 methylpentanoate, EC 4.2.1.9
   2 3 Dihydroxy 3 methylvalerate c -> 3MOP_c + H2O_c  (cytosol)
   Genes: CLO1313_RS01570_CDS_1 [CLO1313_RS01570]

Genes: CLO1313_RS00530_CDS_1, CLO1313_RS00535_CDS_1, CLO1313_RS01575_CDS_1, CLO1313_RS06910_CDS_1, CLO1313_RS01570_CDS_1, CLO1313_RS04395_CDS_1, CLO1313_RS00545_CDS_1, CLO1313_RS03665_CDS_1, GenBank_ketol__acid_reductoisomerase, CLO1313_RS14655_CDS_1, CLO1313_RS14650_CDS_1, CLO1313_RS14645_CDS_1